One subsystem of SRR22360836_bin.2 (ParkinsonLab/Chicken_microbiome), a genome-scale metabolic model of an organism or community that the file does not name: 84 reactions and 4 genes.

reaction | equation | compartment | EC | gene rule | PMID
Butanoate:CoA ligase (AMP-forming) | ATP + CoA + Butyrate => PPi + H+ + AMP + Butyryl-CoA | cytosol | 6.2.1.3 | - | -
Palmitate:CoA ligase (AMP-forming) | ATP + CoA + Palmitate => PPi + H+ + AMP + Palmitoyl-CoA | cytosol | 6.2.1.3 | - | -
FACOAL140(ISO) | ATP + CoA + fa1 => PPi + AMP + fa1coa | cytosol | 6.2.1.3 | - | -
FACOAL150(anteiso) | ATP + CoA + fa4 => PPi + AMP + fa4coa | cytosol | 6.2.1.3 | - | -
FACOAL150(ISO) | ATP + CoA + fa3 => PPi + AMP + fa3coa | cytosol | 6.2.1.3 | - | -
FACOAL160(ISO) | ATP + CoA + fa6 => PPi + AMP + fa6coa | cytosol | 6.2.1.3 | - | -
FACOAL170(anteiso) | ATP + CoA + fa12 => PPi + AMP + fa12coa | cytosol | 6.2.1.3 | - | -
FACOAL170(ISO) | ATP + CoA + fa11 => PPi + AMP + fa11coa | cytosol | 6.2.1.3 | - | -
Dodecanoyl-[acyl-carrier protein]:malonyl-CoA C-acyltransferase(decarboxylating, oxoacyl- and enoyl-reducing) | H+ + NADH + (2E)-Dodecenoyl-[acp] => NAD + Dodecanoyl-ACP | cytosol | 1.3.1.9 | k141_91278_674_1438 | -
dodecanoyl-[acyl-carrier-protein]:malonyl-[acyl-carrier-protein] C-acyltransferase (decarboxylating) | H+ + Dodecanoyl-ACP + Malonyl-acyl-carrierprotein- => CO2 + ACP + 3-oxotetradecanoyl-acp | cytosol | 2.3.1.179, 2.3.1.41 | k141_101477_509_1735 or k141_52603_2648_1719 | -
Dodecanoyl-[acyl-carrier-protein] hydrolase | H2O + Dodecanoyl-ACP => H+ + ACP + ddca | cytosol | 3.1.2.21 | k141_41119_14493_16721 | -
acyl-coenzyme A ligase | ATP + CoA + ddca => PPi + H+ + AMP + Lauroyl-CoA | cytosol | 6.2.1.3 | - | -
(3R)-3-Hydroxybutanoyl-[acyl-carrier-protein] hydro-lyase | (R)-3-Hydroxybutanoyl-[acyl-carrier protein] => H2O + But-2-enoyl-[acyl-carrier protein] | cytosol | 4.2.1.59, 4.2.1.58, 4.2.1.60, 4.2.1.61 | - | -
Butyryl-[acyl-carrier protein]:malonyl-CoA C-acyltransferase(decarboxylating, oxoacyl- and enoyl-reducing) | H+ + NADH + But-2-enoyl-[acyl-carrier protein] => NAD + Butyryl-ACP | cytosol | 1.3.1.9 | k141_91278_674_1438 | -
butyryl-[acyl-carrier protein]:malonyl-[acyl-carrier-protein] C-acyltransferase (decarboxylating) | H+ + Butyryl-ACP + Malonyl-acyl-carrierprotein- => CO2 + ACP + 3-Oxohexanoyl-[acp] | cytosol | 2.3.1.179, 2.3.1.41 | k141_101477_509_1735 or k141_52603_2648_1719 | -
3-hydroxyacyl-[acyl-carrier-protein] dehydratase (n-C4:0) | (R)-3-Hydroxyacyl-[acyl-carrier protein] <=> H2O + But-2-enoyl-[acyl-carrier protein] | cytosol | 4.2.1.59, 4.2.1.58, 4.2.1.60, 4.2.1.61 | - | -
(3R)-3-Hydroxybutanoyl-[acyl-carrier-protein] hydro-lyase | D-3-Hydroxyhexanoyl-[acp] <=> H2O + (2E)-Hexenoyl-[acp] | cytosol | 4.2.1.59, 4.2.1.58, 4.2.1.60, 4.2.1.61 | - | -
Hexanoyl-[acyl-carrier protein]:malonyl-CoA C-acyltransferase(decarboxylating, oxoacyl- and enoyl-reducing) | H+ + NADH + (2E)-Hexenoyl-[acp] => NAD + Hexanoyl-ACP | cytosol | 1.3.1.9 | k141_91278_674_1438 | -
hexanoyl-[acyl-carrier protein]:malonyl-[acyl-carrier-protein] C-acyltransferase (decarboxylating) | H+ + Hexanoyl-ACP + Malonyl-acyl-carrierprotein- => CO2 + ACP + 3-oxooctanoyl-acp | cytosol | 2.3.1.179, 2.3.1.41 | k141_101477_509_1735 or k141_52603_2648_1719 | -
(3R)-3-Hydroxypalmitoyl-[acyl-carrier-protein] hydro-lyase | R-3-hydroxypalmitoyl-acyl-carrierprotein- <=> H2O + (2E)-Hexadecenoyl-[acp] | cytosol | 4.2.1.59, 4.2.1.58, 4.2.1.60, 4.2.1.61 | - | -
Hexadecanoyl-[acyl-carrier protein]:malonyl-CoA C-acyltransferase(decarboxylating, oxoacyl- and enoyl-reducing) | H+ + NADH + (2E)-Hexadecenoyl-[acp] => NAD + hexadecanoyl-acp | cytosol | 1.3.1.9 | k141_91278_674_1438 | -
trans hexadecenoyl-[acp] reductase | H+ + NADH + (2E)-Hexadecenoyl-[acp] => NAD + Palmitoyl-ACP | cytosol | 1.3.1.9 | k141_91278_674_1438 | -
3-oxoacyl-[acyl-carrier-protein] synthase (n-C18:0) | H+ + Malonyl-acyl-carrierprotein- + Palmitoyl-ACP => CO2 + ACP + 3-Oxooctadecanoyl-[acyl-carrier protein] | cytosol | 2.3.1.179, 2.3.1.41 | k141_101477_509_1735 | -
(3R)-3-Hydroxybutanoyl-[acyl-carrier-protein] hydro-lyase | (R)-3-Hydroxydecanoyl-[acyl-carrier protein] <=> H2O + (2E)-Decenoyl-[acp] | cytosol | 4.2.1.59, 4.2.1.58, 4.2.1.60, 4.2.1.61 | - | -
Decanoyl-[acyl-carrier protein]:malonyl-CoA C-acyltransferase(decarboxylating, oxoacyl- and enoyl-reducing) | H+ + NADH + (2E)-Decenoyl-[acp] => NAD + Decanoyl-ACP | cytosol | 1.3.1.9 | k141_91278_674_1438 | -
Decanoyl-[acyl-carrier protein]:malonyl-[acyl-carrier-protein] C-acyltransferase (decarboxylating) | H+ + Decanoyl-ACP + Malonyl-acyl-carrierprotein- => CO2 + ACP + 3-oxododecanoyl-acp | cytosol | 2.3.1.179, 2.3.1.41 | k141_101477_509_1735 or k141_52603_2648_1719 | -
fatty-acyl-ACP hydrolase | H2O + Decanoyl-ACP => H+ + ACP + Decanoate | cytosol | 3.1.2.14 | - | -
fatty-acid--CoA ligase (decanoate), peroxisomal | ATP + CoA + Decanoate => PPi + H+ + AMP + Decanoyl-CoA | cytosol | 6.2.1.3 | - | -
(3R)-3-Hydroxybutanoyl-[acyl-carrier-protein] hydro-lyase | (R)-3-Hydroxyoctanoyl-[acyl-carrier protein] => H2O + (2E)-Octenoyl-[acp] | cytosol | 4.2.1.59, 4.2.1.58, 4.2.1.60, 4.2.1.61 | - | -
Octanoyl-[acyl-carrier protein]:malonyl-CoA C-acyltransferase(decarboxylating, oxoacyl- and enoyl-reducing) | H+ + NADH + (2E)-Octenoyl-[acp] => NAD + Octanoyl-ACP | cytosol | 1.3.1.9 | k141_91278_674_1438 | -
Octanoyl-[acyl-carrier protein]:malonyl-[acyl-carrier-protein] C-acyltransferase (decarboxylating) | H+ + Octanoyl-ACP + Malonyl-acyl-carrierprotein- => CO2 + 3-oxodecanoyl-acp + ACP | cytosol | 2.3.1.179, 2.3.1.41 | k141_101477_509_1735 or k141_52603_2648_1719 | -
fatty-acyl-ACP hydrolase | H2O + Octanoyl-ACP => H+ + ACP + octanoate | cytosol | 3.1.2.14 | - | -
octanoyl-CoA ligase | ATP + CoA + octanoate => PPi + H+ + AMP + Octanoyl-CoA | cytosol | 6.2.1.3 | - | -
(3R)-3-Hydroxypalmitoyl-[acyl-carrier-protein] hydro-lyase | HMA <=> H2O + (2E)-Tetradecenoyl-[acp] | cytosol | 4.2.1.59, 4.2.1.58, 4.2.1.60, 4.2.1.61 | - | -
Tetradecanoyl-[acyl-carrier protein]:malonyl-CoA C-acyltransferase(decarboxylating, oxoacyl- and enoyl-reducing) | H+ + NADH + (2E)-Tetradecenoyl-[acp] => NAD + Myristoyl-ACP | cytosol | 1.3.1.9 | k141_91278_674_1438 | -
Tetradecanoyl-[acyl-carrier protein]:malonyl-[acyl-carrier-protein] C-acyltransferase (decarboxylating) | H+ + Myristoyl-ACP + Malonyl-acyl-carrierprotein- => CO2 + ACP + 3-oxohexadecanoyl-acp | cytosol | 2.3.1.179, 2.3.1.41 | k141_101477_509_1735 or k141_52603_2648_1719 | -
fatty-acyl-ACP hydrolase | H2O + Myristoyl-ACP => H+ + ACP + Myristic acid | cytosol | 3.1.2.14 | - | -
acyl-coenzyme A ligase | ATP + CoA + Myristic acid => PPi + H+ + AMP + Myristoyl-CoA | cytosol | 6.2.1.3 | - | -
acyl-[acyl-carrier-protein]:NAD+ oxidoreductase | H+ + NADH + trans-2,3-Dehydroacyl-[acyl-carrier protein] => NAD + Acyl-[acyl-carrier protein] | cytosol | 1.3.1.9 | k141_91278_674_1438 | -
(3R)-3-Hydroxypalmitoyl-[acyl-carrier protein] hydro-lyase | R-3-hydroxypalmitoyl-acyl-carrierprotein- <=> H2O + 2-Hexadecenoyl-[acyl-carrier protein] | cytosol | 4.2.1.59, 4.2.1.58, 4.2.1.60, 4.2.1.61 | - | -
rxn07579 | H+ + NADH + (2E)-Octadecenoyl-[acp] => NAD + Stearoyl-[acyl-carrier protein] | cytosol | 1.3.1.9 | k141_91278_674_1438 | -
RXN-9548 | H2O + Stearoyl-[acyl-carrier protein] => H+ + ACP + ocdca | cytosol | 3.1.2.14 | - | -
acyl-coenzyme A ligase | ATP + CoA + ocdca => PPi + H+ + AMP + strcoa | cytosol | 6.2.1.3 | - | -
3-hydroxyacyl-[acyl-carrier-protein] dehydratase (n-C12:1) | (R)-3-hydroxy-cis-dodec-5-enoyl-[acyl-carrier protein] => H2O + trans-3-cis-5-dodecenoyl-[acyl-carrier protein] | cytosol | 4.2.1.59, 4.2.1.58, 4.2.1.60, 4.2.1.61 | - | -
enoyl-[acyl-carrier-protein] reductase (NADH) (n-C12:1) | H+ + NADH + trans-3-cis-5-dodecenoyl-[acyl-carrier protein] <=> NAD + cis-dodec-5-enoyl-[acyl-carrier protein] | cytosol | 1.3.1.9 | k141_91278_674_1438 | -
3-oxoacyl-[acyl-carrier-protein] synthase (n-C14:1) | H+ + Malonyl-acyl-carrierprotein- + cis-dodec-5-enoyl-[acyl-carrier protein] => CO2 + ACP + 3-oxo-cis-myristol-7-eoyl-[acyl-carrier protein] | cytosol | 2.3.1.179, 2.3.1.41 | k141_101477_509_1735 | -
3-hydroxyacyl-[acyl-carrier-protein] dehydratase (n-C14:1) | (R)-3-hydroxy-cis-myristol-7-eoyl-[acyl-carrier protein] => H2O + trans-3-cis-7-myristoleoyl-[acyl-carrier protein] | cytosol | 4.2.1.59, 4.2.1.58, 4.2.1.60, 4.2.1.61 | - | -
enoyl-[acyl-carrier-protein] reductase (NADH) (n-C14:1) | H+ + NADH + trans-3-cis-7-myristoleoyl-[acyl-carrier protein] <=> NAD + Tetradecenoyl-ACP | cytosol | 1.3.1.9 | k141_91278_674_1438 | -
3-oxoacyl-[acyl-carrier-protein] synthase (n-C16:1) | H+ + Malonyl-acyl-carrierprotein- + Tetradecenoyl-ACP => CO2 + ACP + 3-oxo-cis-palm-9-eoyl-[acyl-carrier protein] | cytosol | 2.3.1.179, 2.3.1.41 | k141_101477_509_1735 | -
3-hydroxyacyl-[acyl-carrier-protein] dehydratase (n-C16:1) | (R)-3-hydroxy-cis-palm-9-eoyl-[acyl-carrier protein] => H2O + trans-3-cis-9-palmitoleoyl-[acyl-carrier protein] | cytosol | 4.2.1.59, 4.2.1.58, 4.2.1.60, 4.2.1.61 | - | -
enoyl-[acyl-carrier-protein] reductase (NADH) (n-C16:1) | H+ + NADH + trans-3-cis-9-palmitoleoyl-[acyl-carrier protein] <=> NAD + Hexadecenoyl-ACP | cytosol | 1.3.1.9 | k141_91278_674_1438 | -
3-oxoacyl-[acyl-carrier-protein] synthase (n-C18:1) | H+ + Malonyl-acyl-carrierprotein- + Hexadecenoyl-ACP => CO2 + ACP + 3-oxo-cis-vacc-11-enoyl-[acyl-carrier protein] | cytosol | 2.3.1.179, 2.3.1.41 | k141_101477_509_1735 | -
3-hydroxyacyl-[acyl-carrier-protein] dehydratase (n-C18:0) | R-3-Hydroxyoctadecanoyl-acyl-carrierprotein- => H2O + trans-octadec-2-enoyl-[acyl-carrier protein] | cytosol | 4.2.1.59, 4.2.1.58, 4.2.1.60, 4.2.1.61 | - | -
3-hydroxyacyl-[acyl-carrier-protein] dehydratase (n-C18:1) | (R)-3-hydroxy-cis-vacc-11-enoyl-[acyl-carrier protein] => H2O + trans-3-cis-11-vacceoyl-[acyl-carrier protein] | cytosol | 4.2.1.59, 4.2.1.58, 4.2.1.60, 4.2.1.61 | - | -
enoyl-[acyl-carrier-protein] reductase (NADH) (n-C18:1) | H+ + NADH + trans-3-cis-11-vacceoyl-[acyl-carrier protein] <=> NAD + Octadecenoyl-ACP | cytosol | 1.3.1.9 | k141_91278_674_1438 | -
3-oxoacyl-[acyl-carrier-protein] synthase (n-C12:1) | H+ + Malonyl-acyl-carrierprotein- + cis-dec-3-enoyl-[acyl-carrier protein] => CO2 + ACP + 3-oxo-cis-dodec-5-enoyl-[acyl-carrier protein] | cytosol | 2.3.1.179, 2.3.1.41 | k141_101477_509_1735 | -
fatty-acid-CoA ligase (decanoate transport via vectoral Co-A coupling) | ATP [cytosol] + CoA [cytosol] + H+ [extracellular space] + Decanoate [extracellular space] => PPi [cytosol] + 2 H+ [cytosol] + AMP [cytosol] + Decanoyl-CoA [cytosol] | several | 6.2.1.3 | - | -
fatty-acid-CoA ligase (dodecanoate transport via vectoral Co-A coupling) | ATP [cytosol] + CoA [cytosol] + H+ [extracellular space] + ddca [extracellular space] => PPi [cytosol] + 2 H+ [cytosol] + AMP [cytosol] + Lauroyl-CoA [cytosol] | several | 6.2.1.3 | - | -
fatty-acid-CoA ligase (tetradecanoate transport via vectoral Co-A coupling) | ATP [cytosol] + CoA [cytosol] + H+ [extracellular space] + Myristic acid [extracellular space] => PPi [cytosol] + 2 H+ [cytosol] + AMP [cytosol] + Myristoyl-CoA [cytosol] | several | 6.2.1.3 | - | -
fatty-acid-CoA ligase (tetradecenoate transport via vectoral Co-A coupling) | ATP [cytosol] + CoA [cytosol] + H+ [extracellular space] + tetradecenoate [extracellular space] => PPi [cytosol] + H+ [cytosol] + AMP [cytosol] + Tetradecenoyl-CoA [cytosol] | several | 6.2.1.3 | - | -
fatty-acid-CoA ligase (hexadecanoate transport via vectoral Co-A coupling) | ATP [cytosol] + CoA [cytosol] + H+ [extracellular space] + Palmitate [extracellular space] => PPi [cytosol] + 2 H+ [cytosol] + AMP [cytosol] + Palmitoyl-CoA [cytosol] | several | 6.2.1.3 | - | -
fatty-acid-CoA ligase (hexadecenoate transport via vectoral Co-A coupling) | ATP [cytosol] + CoA [cytosol] + H+ [extracellular space] + hexadecenoate [extracellular space] => PPi [cytosol] + H+ [cytosol] + AMP [cytosol] + Hexadecenoyl-CoA [cytosol] | several | 6.2.1.3 | - | -
fatty-acid-CoA ligase (octadecanoate transport via vectoral Co-A coupling) | ATP [cytosol] + CoA [cytosol] + H+ [extracellular space] + ocdca [extracellular space] => PPi [cytosol] + 2 H+ [cytosol] + AMP [cytosol] + strcoa [cytosol] | several | 6.2.1.3 | - | -
fatty-acid-CoA ligase (octadecenoate transport via vectoral Co-A coupling) | ATP [cytosol] + CoA [cytosol] + H+ [extracellular space] + octadecenoate [extracellular space] => PPi [cytosol] + H+ [cytosol] + AMP [cytosol] + Octadecenoyl-CoA [cytosol] | several | 6.2.1.3 | - | -
fatty-acid-CoA ligase (hexanoate transport via vectoral Co-A coupling) | ATP [cytosol] + CoA [cytosol] + H+ [extracellular space] + Hexanoate [extracellular space] => PPi [cytosol] + 2 H+ [cytosol] + AMP [cytosol] + Hexanoyl-CoA [cytosol] | several | 6.2.1.3 | - | -
fatty-acid-CoA ligase (octanoate transport via vectoral Co-A coupling) | ATP [cytosol] + CoA [cytosol] + H+ [extracellular space] + octanoate [extracellular space] => PPi [cytosol] + 2 H+ [cytosol] + AMP [cytosol] + Octanoyl-CoA [cytosol] | several | 6.2.1.3 | - | -
fatty-acid--CoA ligase (octadecynoate) | ATP + CoA + octadecynoate => PPi + AMP + Octadecynoyl-CoA | cytosol | 6.2.1.3 | - | -
fatty-acyl-ACP hydrolase | H2O + Octadecanoyl-ACP => H+ + ACP + ocdca | cytosol | 3.1.2.14 | - | -
fatty-acid--CoA ligase (Iso-C16:1) | ATP + CoA + Fatty acid (Iso-C16:1) <=> PPi + H+ + AMP + Iso-C16:1 CoA | cytosol | 6.2.1.3 | - | -
fatty-acid--CoA ligase (anteiso-C17:1) | ATP + CoA + Fatty acid (Anteiso-C17:1) <=> PPi + H+ + AMP + Anteiso-C17:1 CoA | cytosol | 6.2.1.3 | - | -
fatty-acid--CoA ligase (Iso-C17:1) | ATP + CoA + Fatty acid (Iso-C17:1) <=> PPi + H+ + AMP + Iso-C17:1 CoA | cytosol | 6.2.1.3 | - | -
fatty-acid--CoA ligase (Iso-C14:0) | ATP + CoA + fa1 => PPi + AMP + Iso-C14:0 CoA | cytosol | 6.2.1.3 | - | -
fatty-acid--CoA ligase (anteiso-C15:0) | ATP + CoA + fa4 => PPi + AMP + Anteiso-C15:0 CoA | cytosol | 6.2.1.3 | - | -
fatty-acid--CoA ligase (Iso-C15:0) | ATP + CoA + fa3 => PPi + AMP + Iso-C15:0 CoA | cytosol | 6.2.1.3 | - | -
fatty-acid--CoA ligase (Iso-C16:0) | ATP + CoA + fa6 => PPi + AMP + Iso-C16:0 CoA | cytosol | 6.2.1.3 | - | -
fatty-acid--CoA ligase (Iso-C17:0) | ATP + CoA + fa11 => PPi + AMP + Iso-C17:0 CoA | cytosol | 6.2.1.3 | - | -
acyl coa transferase (c18:1(c9)) | ATP + CoA + Oleate => PPi + H+ + AMP + cis-octadec-9-enoyl-coa | cytosol | 6.2.1.3 | - | -
b-ketoacyl synthetase (Iso-C14:0) | 12 H+ + 8 NADPH + 4 Malonyl-acyl-carrierprotein- + Iso-C6:0 ACP => 4 H2O + 8 NADP + 4 CO2 + 4 ACP + Iso-C14:0 ACP | cytosol | 2.3.1.179, 2.3.1.41 | k141_101477_509_1735 | -
b-ketoacyl synthetase (Iso-C15:0) | 12 H+ + 8 NADPH + 4 Malonyl-acyl-carrierprotein- + Iso-C7:0 ACP => 4 H2O + 8 NADP + 4 CO2 + 4 ACP + iso-C15:0 ACP | cytosol | 2.3.1.179, 2.3.1.41 | k141_101477_509_1735 | -
b-ketoacyl synthetase (C15:0) | 15 H+ + 10 NADPH + 5 Malonyl-acyl-carrierprotein- + Fatty Acid (n-C5:0 ACP) => 5 H2O + 10 NADP + 5 CO2 + 5 ACP + pentadecanoyl-ACP (n-C15:0ACP) | cytosol | 2.3.1.179, 2.3.1.41 | k141_101477_509_1735 | -
b-ketoacyl synthetase (Iso-C16:0) | 15 H+ + 10 NADPH + 5 Malonyl-acyl-carrierprotein- + Iso-C6:0 ACP => 5 H2O + 10 NADP + 5 CO2 + 5 ACP + Iso-C16:0 ACP | cytosol | 2.3.1.179, 2.3.1.41 | k141_101477_509_1735 | -
b-ketoacyl synthetase (C17:0) | 18 H+ + 12 NADPH + 6 Malonyl-acyl-carrierprotein- + Fatty Acid (n-C5:0 ACP) => 6 H2O + 12 NADP + 6 CO2 + 6 ACP + heptadecanoyl-ACP (n-C17:0ACP) | cytosol | 2.3.1.179, 2.3.1.41 | k141_101477_509_1735 | -
MALONYL-ACPDECARBOX-RXN | H+ + Malonyl-acyl-carrierprotein- => CO2 + Acetyl-ACP | cytosol | 2.3.1.179, 2.3.1.41 | k141_101477_509_1735 | -
Acyl-[acyl-carrier-protein]:malonyl-[acyl-carrier-protein] C-acyltransferase (decarboxylating) | H+ + Malonyl-acyl-carrierprotein- + Acetyl-ACP => CO2 + ACP + Acetoacetyl-ACP | cytosol | 2.3.1.179, 2.3.1.41 | k141_101477_509_1735 or k141_52603_2648_1719 | -

Genes: k141_91278_674_1438, k141_101477_509_1735, k141_52603_2648_1719, k141_41119_14493_16721

Subsystem: palmitate biosynthesis II (type II fatty acid synthase)